AGORA 1.03 Enterococcus faecalis TX0104: Vitamin B6 metabolism
Organism: Enterococcus faecalis TX0104
4 reactions and 3 genes.

1. 4-Hydroxy-L-threonine synthase (4HTHRS), EC 4.2.3, 4.2.3.1
   Water + O-Phospho-4-hydroxy-L-threonine => 4-Hydroxy-L-threonine + hydrogenphosphate  (cytosol)
   Genes: 491074.3.peg.976

2. 4-hydroxythreonine-4-phosphate dehydrogenase (AMOPBHL)
   2-Amino-3-oxo-4-phosphonooxybutyrate + proton => 3-Amino-2-oxopropyl phosphate + carbon dioxide  (cytosol)

3. Erythrose 4-phosphate dehydrogenase (E4PD), EC 1.2.1.72
   D-Erythrose 4-phosphate + Water + Nicotinamide adenine dinucleotide <=> 4-Phospho-D-erythronate + 2 proton + Nicotinamide adenine dinucleotide - reduced  (cytosol)
   Genes: 491074.3.peg.146 or 491074.3.peg.1662

4. Pyridoxal Kinase (PYDXK), EC 2.7.1.35
   ATP + Pyridoxal => ADP + proton + Pyridoxal 5-phosphate  (cytosol)